Purine synthesis in Bacillus cereus FRI 35
Subsystem of AGORA2 Bacillus cereus FRI 35, a genome-scale metabolic model of Bacillus cereus FRI 35, version 2.01. It holds 11 reactions and 13 genes.

1. adenylsuccinate lyase (ADSL1r), EC 4.3.2.2
   N6-(1,2-Dicarboxyethyl)-AMP ⇌ AMP + Fumarate  (cytosol)
   Genes: (BCK_RS06660 or WP_000625679.1) or (WP_000625679.1 or BCK_RS06660)

2. adenylosuccinate lyase (ADSL2r), EC 4.3.2.2
   (S)-2-[5-Amino-1-(5-phospho-D-ribosyl)imidazole-4-carboxamido]succinate ⇌ 5-Amino-1-(5-Phospho-D-ribosyl)imidazole-4-carboxamide + Fumarate  (cytosol)
   Genes: (WP_000625679.1 or BCK_RS06660) or (WP_000625679.1 or BCK_RS06660)

3. Phosphoribosylaminoimidazolecarboxamide Formyltransferase (AICART), EC 2.1.2.3
   10-Formyltetrahydrofolate + 5-Amino-1-(5-Phospho-D-ribosyl)imidazole-4-carboxamide ⇌ 5-Formamido-1-(5-phospho-D-ribosyl)imidazole-4-carboxamide + 5,6,7,8-Tetrahydrofolate  (cytosol)
   Genes: 1217984.3.1297_12.peg

4. IMP Cyclohydrolase (IMPC), EC 2.1.2.3, 3.5.4.10
   H2O + IMP ⇌ 5-Formamido-1-(5-phospho-D-ribosyl)imidazole-4-carboxamide  (cytosol)
   Genes: 1217984.3.1297_12.peg

5. Glutamine Phosphoribosyldiphosphate Amidotransferase (GLUPRT), EC 2.4.2.14
   L-glutamine + H2O + 5-Phospho-alpha-D-ribose 1-diphosphate → L-glutamate + Diphosphate + 5-Phospho-beta-D-ribosylamine  (cytosol)
   Genes: 1217984.3.1300.peg

6. phosphoribosylglycinamide synthetase (PRAGS), EC 6.3.4.13
   ATP + Glycine + 5-Phospho-beta-D-ribosylamine → ADP + N1-(5-Phospho-D-ribosyl)glycinamide + H+ + phosphate  (cytosol)
   Genes: 1217984.3.1296.peg

7. phosphoribosylglycinamide formyltransferase, irreversible (GARFTi), EC 2.1.2.2
   10-Formyltetrahydrofolate + N1-(5-Phospho-D-ribosyl)glycinamide → N2-Formyl-N1-(5-phospho-D-ribosyl)glycinamide + H+ + 5,6,7,8-Tetrahydrofolate  (cytosol)
   Genes: 1217984.3.1298_3.peg

8. Phosphoribosylformylglycinamidine Synthase (PRFGS), EC 6.3.5.3
   ATP + N2-Formyl-N1-(5-phospho-D-ribosyl)glycinamide + L-glutamine + H2O → ADP + 2-(Formamido)-N1-(5-phospho-D-ribosyl)acetamidine + L-glutamate + H+ + phosphate  (cytosol)
   Genes: 1217984.3.1301_5.peg or 1217984.3.1302_6.peg or 1217984.3.1303_7.peg

9. phosphoribosylaminoimidazole synthase (PRAIS), EC 6.3.3.1
   ATP + 2-(Formamido)-N1-(5-phospho-D-ribosyl)acetamidine → ADP + 5-amino-1-(5-phospho-D-ribosyl)imidazole + 2 H+ + phosphate  (cytosol)
   Genes: 1217984.3.1299_8.peg

10. Phosphoribosylaminoimidazole carboxylase (AIRC4), EC 4.1.1.21
   5-amino-1-(5-phospho-D-ribosyl)imidazole + ATP + Bicarbonate → 5-amino-1-(5-phospho-D-ribosyl)imidazole-4-carboxylate + ADP + H+ + phosphate  (cytosol)
   Genes: 1217984.3.1306_9.peg or 1217984.3.1307_22.peg

11. phosphoribosylaminoimidazolesuccinocarboxamide synthase (PRASCSi), EC 6.3.2.6
   5-amino-1-(5-phospho-D-ribosyl)imidazole-4-carboxylate + L-aspartate + ATP → (S)-2-[5-Amino-1-(5-phospho-D-ribosyl)imidazole-4-carboxamido]succinate + ADP + H+ + phosphate  (cytosol)
   Genes: 1217984.3.1304_10.peg

Genes: BCK_RS06660, WP_000625679.1, 1217984.3.1297_12.peg, 1217984.3.1306_9.peg, 1217984.3.1307_22.peg, 1217984.3.1298_3.peg, 1217984.3.1300.peg, 1217984.3.1296.peg, 1217984.3.1299_8.peg, 1217984.3.1304_10.peg, 1217984.3.1301_5.peg, 1217984.3.1302_6.peg, 1217984.3.1303_7.peg